Glycerophospholipid metabolism in Treponema putidum
Subsystem of KBase model GCF_000755145.1, a genome-scale metabolic model of Treponema putidum. It holds 63 reactions and 9 genes.
The model file names no subsystems; reactions are grouped by the subsystem or pathway that their identifiers have in BiGG, VMH, KEGG or MetaCyc, so a group may be only a fragment of its pathway.

reaction | equation | compartment | EC | gene rule | PMID
rxn08807_c0: Lysophospholipase L1 (2-acylglycerophosphoethanolamine, n-C16:1) (periplasm) | H2O + 1-Acyl-sn-glycero-3-phosphoethanolamine hexadec-9-enoyl ⇌ H+ + Glycerophosphoethanolamine + hexadecenoate | cytosol | 3.1.1.5 | JO40_RS04655 and JO40_RS08405 and JO40_RS07675 | -
rxn08838_c0: Lysophospholipase L2 (2-acylglycerophosphoethanolamine, n-C12:0) | H2O + 2-Acyl-sn-glycero-3-phosphoethanolamine dodecanoyl ⇌ H+ + Glycerophosphoethanolamine + ddca | cytosol | 3.1.1.5 | JO40_RS04655 and JO40_RS08405 and JO40_RS07675 | -
rxn08809_c0: Lysophospholipase L1 (2-acylglycerophosphoethanolamine, n-C18:1) (periplasm) | H2O + L-2-Lysophosphatidylethanolamine ⇌ H+ + Glycerophosphoethanolamine + octadecenoate | cytosol | 3.1.1.5 | JO40_RS04655 and JO40_RS08405 and JO40_RS07675 | -
rxn08841_c0: Lysophospholipase L2 (2-acylglycerophosphoethanolamine, n-C16:0) | H2O + 2-Acyl-sn-glycero-3-phosphoethanolamine (n-C16:0) ⇌ H+ + Palmitate + Glycerophosphoethanolamine | cytosol | 3.1.1.5 | JO40_RS04655 and JO40_RS08405 and JO40_RS07675 | -
rxn08799_c0: Lysophospholipase L1 (2-acylglycerophosphotidate, n-C16:0) (periplasm) | H2O + 1-hexadecanoyl-sn-glycerol 3-phosphate ⇌ 2 H+ + Glycerol-3-phosphate + Palmitate | cytosol | 3.1.1.5 | JO40_RS04655 and JO40_RS08405 and JO40_RS07675 | -
rxn08817_c0: Lysophospholipase L2 (2-acylglycerophosphotidate, n-C12:0) | H2O + 2-dodecanoyl-sn-glycerol 3-phosphate ⇌ 2 H+ + Glycerol-3-phosphate + ddca | cytosol | 3.1.1.5 | JO40_RS04655 and JO40_RS08405 and JO40_RS07675 | -
rxn08796_c0: Lysophospholipase L1 (2-acylglycerophosphotidate, n-C12:0) (periplasm) | H2O + 1-dodecanoyl-sn-glycerol 3-phosphate ⇌ H+ + Glycerol-3-phosphate + ddca | cytosol | 3.1.1.5 | JO40_RS04655 and JO40_RS08405 and JO40_RS07675 | -
rxn08823_c0: Lysophospholipase L2 (2-acylglycerophosphotidate, n-C18:1) | H2O + 2-octadec-11-enoyl-sn-glycerol 3-phosphate ⇌ 2 H+ + Glycerol-3-phosphate + octadecenoate | cytosol | 3.1.1.5 | JO40_RS04655 and JO40_RS08405 and JO40_RS07675 | -
rxn08669_c0: Glycerophosphodiester phosphodiesterase (Glycerophosphoglycerol) | H2O + Glycerophosphoglycerol ⇌ H+ + Glycerol-3-phosphate + Glycerol | cytosol | 3.1.4.46 | JO40_RS07515 and JO40_RS02080 | -
rxn08802_c0: Lysophospholipase L1 (2-acylglycerophosphotidate, n-C18:1) (periplasm) | H2O + 1-octadec-11-enoyl-sn-glycerol 3-phosphate ⇌ 2 H+ + Glycerol-3-phosphate + octadecenoate | cytosol | 3.1.1.5 | JO40_RS04655 and JO40_RS08405 and JO40_RS07675 | -
rxn00612_c0: sn-Glycerol-3-phosphate:NADP+ 2-oxidoreductase | NADP + Glycerol-3-phosphate ⇌ NADPH + H+ + Glycerone-phosphate | cytosol | 1.1.1.94 | JO40_RS07280 | -
rxn00611_c0: sn-Glycerol-3-phosphate:NAD+ 2-oxidoreductase | NAD + Glycerol-3-phosphate ⇌ NADH + H+ + Glycerone-phosphate | cytosol | 1.1.1.8, 1.1.1.94 | JO40_RS07280 | -
rxn09111_c0: Phosphatidylglycerol synthase (n-C16:0) | Glycerol-3-phosphate + CDP-1,2-dihexadecanoylglycerol ⇌ CMP + Phosphatidylglycerophosphate dihexadecanoyl | cytosol | 2.7.8.5 | JO40_RS03315 and JO40_RS06335 | -
rxn09114_c0: Phosphatidylglycerol synthase (n-C18:1) | Glycerol-3-phosphate + CDP-1,2-dioctadec-11-enoylglycerol ⇌ CMP + Phosphatidylglycerophosphate dioctadec-11-enoyl | cytosol | 2.7.8.5 | JO40_RS03315 and JO40_RS06335 | -
rxn08822_c0: Lysophospholipase L2 (2-acylglycerophosphotidate, n-C18:0) | H2O + 2-octadecanoyl-sn-glycerol 3-phosphate ⇌ 2 H+ + Glycerol-3-phosphate + ocdca | cytosol | 3.1.1.5 | JO40_RS04655 and JO40_RS08405 and JO40_RS07675 | -
rxn08801_c0: Lysophospholipase L1 (2-acylglycerophosphotidate, n-C18:0) (periplasm) | H2O + 1-octadecanoyl-sn-glycerol 3-phosphate ⇌ H+ + Glycerol-3-phosphate + ocdca | cytosol | 3.1.1.5 | JO40_RS04655 and JO40_RS08405 and JO40_RS07675 | -
rxn08821_c0: Lysophospholipase L2 (2-acylglycerophosphotidate, n-C16:1) | H2O + 2-hexadec-9-enoyl-sn-glycerol 3-phosphate ⇌ 2 H+ + Glycerol-3-phosphate + hexadecenoate | cytosol | 3.1.1.5 | JO40_RS04655 and JO40_RS08405 and JO40_RS07675 | -
rxn09113_c0: Phosphatidylglycerol synthase (n-C18:0) | Glycerol-3-phosphate + CDP-1,2-dioctadecanoylglycerol ⇌ CMP + Phosphatidylglycerophosphate dioctadecanoyl | cytosol | 2.7.8.5 | JO40_RS03315 and JO40_RS06335 | -
rxn08820_c0: Lysophospholipase L2 (2-acylglycerophosphotidate, n-C16:0) | H2O + 2-hexadecanoyl-sn-glycerol 3-phosphate ⇌ 2 H+ + Glycerol-3-phosphate + Palmitate | cytosol | 3.1.1.5 | JO40_RS04655 and JO40_RS08405 and JO40_RS07675 | -
rxn09110_c0: Phosphatidylglycerol synthase (n-C14:1) | Glycerol-3-phosphate + CDP-1,2-ditetradec-7-enoylglycerol ⇌ CMP + Phosphatidylglycerophosphate ditetradec-7-enoyl | cytosol | 2.7.8.5 | JO40_RS03315 and JO40_RS06335 | -
rxn01073_c0: sn-Glycero-3-phosphoethanolamine glycerophosphohydrolase | H2O + Glycerophosphoethanolamine ⇌ H+ + Glycerol-3-phosphate + Aminoethanol | cytosol | 3.1.4.2, 3.1.4.46 | JO40_RS07515 and JO40_RS02080 | -
rxn08818_c0: Lysophospholipase L2 (2-acylglycerophosphotidate, n-C14:0) | H2O + 2-tetradecanoyl-sn-glycerol 3-phosphate ⇌ 2 H+ + Glycerol-3-phosphate + Myristic acid | cytosol | 3.1.1.5 | JO40_RS04655 and JO40_RS08405 and JO40_RS07675 | -
rxn09109_c0: Phosphatidylglycerol synthase (n-C14:0) | Glycerol-3-phosphate + CDP-1,2-ditetradecanoylglycerol ⇌ CMP + Phosphatidylglycerophosphate ditetradecanoyl | cytosol | 2.7.8.5 | JO40_RS03315 and JO40_RS06335 | -
rxn08800_c0: Lysophospholipase L1 (2-acylglycerophosphotidate, n-C16:1) (periplasm) | H2O + 1-hexadec-9-enoyl-sn-glycerol 3-phosphate ⇌ 2 H+ + Glycerol-3-phosphate + hexadecenoate | cytosol | 3.1.1.5 | JO40_RS04655 and JO40_RS08405 and JO40_RS07675 | -
rxn08797_c0: Lysophospholipase L1 (2-acylglycerophosphotidate, n-C14:0) (periplasm) | H2O + 1-tetradecanoyl-sn-glycerol 3-phosphate ⇌ H+ + Glycerol-3-phosphate + Myristic acid | cytosol | 3.1.1.5 | JO40_RS04655 and JO40_RS08405 and JO40_RS07675 | -
rxn09108_c0: Phosphatidylglycerol synthase (n-C12:0) | Glycerol-3-phosphate + CDP-1,2-didodecanoylglycerol ⇌ CMP + Phosphatidylglycerophosphate didodecanoyl | cytosol | 2.7.8.5 | JO40_RS03315 and JO40_RS06335 | -
rxn09112_c0: Phosphatidylglycerol synthase (n-C16:1) | Glycerol-3-phosphate + CDP-1,2-dihexadec-9-enoylglycerol ⇌ CMP + Phosphatidylglycerophosphate dihexadec-9-enoyl | cytosol | 2.7.8.5 | JO40_RS03315 and JO40_RS06335 | -
rxn08839_c0: Lysophospholipase L2 (2-acylglycerophosphoethanolamine, n-C14:0) | H2O + 2-Acyl-sn-glycero-3-phosphoethanolamine tetradecanoyl ⇌ H+ + Glycerophosphoethanolamine + Myristic acid | cytosol | 3.1.1.5 | JO40_RS04655 and JO40_RS08405 and JO40_RS07675 | -
rxn08844_c0: Lysophospholipase L2 (2-acylglycerophosphoethanolamine, n-C18:1) | H2O + 2-Acyl-sn-glycero-3-phosphoethanolamine octadec-11-enoyl ⇌ H+ + Glycerophosphoethanolamine + octadecenoate | cytosol | 3.1.1.5 | JO40_RS04655 and JO40_RS08405 and JO40_RS07675 | -
rxn08843_c0: Lysophospholipase L2 (2-acylglycerophosphoethanolamine, n-C18:0) | H2O + 2-Acyl-sn-glycero-3-phosphoethanolamine (n-C18:0) ⇌ H+ + Glycerophosphoethanolamine + ocdca | cytosol | 3.1.1.5 | JO40_RS04655 and JO40_RS08405 and JO40_RS07675 | -
rxn08804_c0: Lysophospholipase L1 (2-acylglycerophosphoethanolamine, n-C14:0) (periplasm) | H2O + 1-Acyl-sn-glycero-3-phosphoethanolamine tetradecanoyl ⇌ H+ + Glycerophosphoethanolamine + Myristic acid | cytosol | 3.1.1.5 | JO40_RS04655 and JO40_RS08405 and JO40_RS07675 | -
rxn08803_c0: Lysophospholipase L1 (2-acylglycerophosphoethanolamine, n-C12:0) (periplasm) | H2O + 1-Acyl-sn-glycero-3-phosphoethanolamine dodecanoyl ⇌ H+ + Glycerophosphoethanolamine + ddca | cytosol | 3.1.1.5 | JO40_RS04655 and JO40_RS08405 and JO40_RS07675 | -
rxn08806_c0: Lysophospholipase L1 (2-acylglycerophosphoethanolamine, n-C16:0) (periplasm) | H2O + 1-Acyl-sn-glycero-3-phosphoethanolamine hexadecanoyl ⇌ H+ + Palmitate + Glycerophosphoethanolamine | cytosol | 3.1.1.5 | JO40_RS04655 and JO40_RS08405 and JO40_RS07675 | -
rxn08813_c0: Lysophospholipase L1 (2-acylglycerophosphoglycerol, n-C16:0) (periplasm) | H2O + 1-Acyl-sn-glycero-3-phosphoglycerol hexadecanoyl ⇌ H+ + Palmitate + Glycerophosphoglycerol | cytosol | 3.1.1.5 | JO40_RS04655 and JO40_RS08405 and JO40_RS07675 | -
rxn08848_c0: Lysophospholipase L2 (2-acylglycerophosphoglycerol, n-C16:0) | H2O + 2-Acyl-sn-glycero-3-phosphoglycerol hexadecanoyl ⇌ H+ + Palmitate + Glycerophosphoglycerol | cytosol | 3.1.1.5 | JO40_RS04655 and JO40_RS08405 and JO40_RS07675 | -
rxn08814_c0: Lysophospholipase L1 (2-acylglycerophosphoglycerol, n-C16:1) (periplasm) | H2O + 1-Acyl-sn-glycero-3-phosphoglycerol hexadec-9-enoyl ⇌ H+ + Glycerophosphoglycerol + hexadecenoate | cytosol | 3.1.1.5 | JO40_RS04655 and JO40_RS08405 and JO40_RS07675 | -
rxn08845_c0: Lysophospholipase L2 (2-acylglycerophosphoglycerol, n-C12:0) | H2O + 2-Acyl-sn-glycero-3-phosphoglycerol dodecanoyl ⇌ H+ + ddca + Glycerophosphoglycerol | cytosol | 3.1.1.5 | JO40_RS04655 and JO40_RS08405 and JO40_RS07675 | -
rxn08810_c0: Lysophospholipase L1 (2-acylglycerophosphoglycerol, n-C12:0) (periplasm) | H2O + 1-Acyl-sn-glycero-3-phosphoglycerol dodecanoyl ⇌ H+ + ddca + Glycerophosphoglycerol | cytosol | 3.1.1.5 | JO40_RS04655 and JO40_RS08405 and JO40_RS07675 | -
rxn08815_c0: Lysophospholipase L1 (2-acylglycerophosphoglycerol, n-C18:0) (periplasm) | H2O + 1-Acyl-sn-glycero-3-phosphoglycerol octadecanoyl ⇌ H+ + ocdca + Glycerophosphoglycerol | cytosol | 3.1.1.5 | JO40_RS04655 and JO40_RS08405 and JO40_RS07675 | -
rxn08850_c0: Lysophospholipase L2 (2-acylglycerophosphoglycerol, n-C18:0) | H2O + 2-Acyl-sn-glycero-3-phosphoglycerol octadecanoyl ⇌ H+ + ocdca + Glycerophosphoglycerol | cytosol | 3.1.1.5 | JO40_RS04655 and JO40_RS08405 and JO40_RS07675 | -
rxn09156_c0: Phospholipase A2 (phosphatidylethanolamine, n-C18:0) (periplasm) | 3 H+ + ocdca + L-2-Lysophosphatidylethanolamine → H2O + phosphatidylethanolamine dioctadecanoyl | cytosol | 3.1.1.4 | - | -
rxn09163_c0: Phospholipase A2 (phosphatidylglycerol, n-C18:0) (periplasm) | H+ + ocdca + 1-Acyl-sn-glycero-3-phosphoglycerol octadecanoyl → H2O + Phosphatidylglycerol dioctadecanoyl | cytosol | 3.1.1.4 | - | -
rxn08812_c0: Lysophospholipase L1 (2-acylglycerophosphoglycerol, n-C14:1) (periplasm) | H2O + 1-Acyl-sn-glycero-3-phosphoglycerol tetradec-7-enoyl ⇌ H+ + Glycerophosphoglycerol + tetradecenoate | cytosol | 3.1.1.5 | JO40_RS04655 and JO40_RS08405 and JO40_RS07675 | -
rxn08846_c0: Lysophospholipase L2 (2-acylglycerophosphoglycerol, n-C14:0) | H2O + 2-Acyl-sn-glycero-3-phosphoglycerol tetradecanoyl ⇌ H+ + Glycerophosphoglycerol + Myristic acid | cytosol | 3.1.1.5 | JO40_RS04655 and JO40_RS08405 and JO40_RS07675 | -
rxn08851_c0: Lysophospholipase L2 (2-acylglycerophosphoglycerol, n-C18:1) | H2O + 2-Acyl-sn-glycero-3-phosphoglycerol octadec-11-enoyl ⇌ H+ + Glycerophosphoglycerol + octadecenoate | cytosol | 3.1.1.5 | JO40_RS04655 and JO40_RS08405 and JO40_RS07675 | -
rxn08811_c0: Lysophospholipase L1 (2-acylglycerophosphoglycerol, n-C14:0) (periplasm) | H2O + 1-Acyl-sn-glycero-3-phosphoglycerol tetradecanoyl ⇌ H+ + Glycerophosphoglycerol + Myristic acid | cytosol | 3.1.1.5 | JO40_RS04655 and JO40_RS08405 and JO40_RS07675 | -
rxn08816_c0: Lysophospholipase L1 (2-acylglycerophosphoglycerol, n-C18:1) (periplasm) | H2O + 1-Acyl-sn-glycero-3-phosphoglycerol octadec-11-enoyl ⇌ H+ + Glycerophosphoglycerol + octadecenoate | cytosol | 3.1.1.5 | JO40_RS04655 and JO40_RS08405 and JO40_RS07675 | -
rxn08849_c0: Lysophospholipase L2 (2-acylglycerophosphoglycerol, n-C16:1) | H2O + 2-Acyl-sn-glycero-3-phosphoglycerol hexadec-9-enoyl ⇌ H+ + Glycerophosphoglycerol + hexadecenoate | cytosol | 3.1.1.5 | JO40_RS04655 and JO40_RS08405 and JO40_RS07675 | -
rxn08842_c0: Lysophospholipase L2 (2-acylglycerophosphoethanolamine, n-C16:1) | H2O + 2-Acyl-sn-glycero-3-phosphoethanolamine hexadec-9-enoyl ⇌ H+ + Glycerophosphoethanolamine + hexadecenoate | cytosol | 3.1.1.5 | JO40_RS04655 and JO40_RS08405 and JO40_RS07675 | -
rxn08805_c0: Lysophospholipase L1 (2-acylglycerophosphoethanolamine, n-C14:1) (periplasm) | H2O + 1-Acyl-sn-glycero-3-phosphoethanolamine tetradec-7-enoyl ⇌ H+ + Glycerophosphoethanolamine + tetradecenoate | cytosol | 3.1.1.5 | JO40_RS04655 and JO40_RS08405 and JO40_RS07675 | -
rxn08308_c0: CDP-diacylglycerol synthetase (n-C14:1) | CTP + 1,2-ditetradec-7-enoyl-sn-glycerol 3-phosphate ⇌ PPi + H+ + CDP-1,2-ditetradec-7-enoylglycerol | cytosol | 2.7.7.41 | JO40_RS00055 | -
rxn00758_c0: sn-Glycero-3-phosphocholine glycerophosphohydrolase | H2O + Glycerophosphocholine → H+ + Glycerol-3-phosphate + Choline | cytosol | 3.1.4.2, 3.1.4.46 | JO40_RS07515 and JO40_RS02080 | -
rxn08311_c0: CDP-diacylglycerol synthetase (n-C18:0) | CTP + 1,2-dioctadecanoyl-sn-glycerol 3-phosphate ⇌ PPi + H+ + CDP-1,2-dioctadecanoylglycerol | cytosol | 2.7.7.41 | JO40_RS00055 | -
rxn08798_c0: Lysophospholipase L1 (2-acylglycerophosphotidate, n-C14:1) (periplasm) | H2O + 1-tetradec-7-enoyl-sn-glycerol 3-phosphate → 2 H+ + Glycerol-3-phosphate + tetradecenoate | cytosol | 3.1.1.5 | JO40_RS04655 and JO40_RS08405 and JO40_RS07675 | -
rxn08306_c0: CDP-diacylglycerol synthetase (n-C12:0) | CTP + 1,2-didodecanoyl-sn-glycerol 3-phosphate ⇌ PPi + H+ + CDP-1,2-didodecanoylglycerol | cytosol | 2.7.7.41 | JO40_RS00055 | -
rxn08310_c0: CDP-diacylglycerol synthetase (n-C16:1) | CTP + 1,2-dihexadec-9-enoyl-sn-glycerol 3-phosphate ⇌ PPi + H+ + CDP-1,2-dihexadec-9-enoylglycerol | cytosol | 2.7.7.41 | JO40_RS00055 | -
rxn08847_c0: Lysophospholipase L2 (2-acylglycerophosphoglycerol, n-C14:1) | H2O + 2-Acyl-sn-glycero-3-phosphoglycerol tetradec-7-enoyl → H+ + Glycerophosphoglycerol + tetradecenoate | cytosol | 3.1.1.5 | JO40_RS04655 and JO40_RS08405 and JO40_RS07675 | -
rxn08840_c0: Lysophospholipase L2 (2-acylglycerophosphoethanolamine, n-C14:1) | H2O + 2-Acyl-sn-glycero-3-phosphoethanolamine tetradec-7-enoyl → H+ + Glycerophosphoethanolamine + tetradecenoate | cytosol | 3.1.1.5 | JO40_RS04655 and JO40_RS08405 and JO40_RS07675 | -
rxn08312_c0: CDP-diacylglycerol synthetase (n-C18:1) | CTP + 1,2-dioctadec-11-enoyl-sn-glycerol 3-phosphate ⇌ PPi + H+ + CDP-1,2-dioctadec-11-enoylglycerol | cytosol | 2.7.7.41 | JO40_RS00055 | -
rxn08309_c0: CDP-diacylglycerol synthetase (n-C16:0) | CTP + 1,2-dihexadecanoyl-sn-glycerol 3-phosphate ⇌ PPi + H+ + CDP-1,2-dihexadecanoylglycerol | cytosol | 2.7.7.41 | JO40_RS00055 | -
rxn08808_c0: Lysophospholipase L1 (2-acylglycerophosphoethanolamine, n-C18:0) (periplasm) | H2O + H+ + L-2-Lysophosphatidylethanolamine → Glycerophosphoethanolamine + ocdca | cytosol | 3.1.1.5 | JO40_RS04655 and JO40_RS08405 and JO40_RS07675 | -
rxn08819_c0: Lysophospholipase L2 (2-acylglycerophosphotidate, n-C14:1) | H2O + 2-tetradec-7-enoyl-sn-glycerol 3-phosphate → 2 H+ + Glycerol-3-phosphate + tetradecenoate | cytosol | 3.1.1.5 | JO40_RS04655 and JO40_RS08405 and JO40_RS07675 | -
rxn08307_c0: CDP-diacylglycerol synthetase (n-C14:0) | CTP + 1,2-ditetradecanoyl-sn-glycerol 3-phosphate ⇌ PPi + H+ + CDP-1,2-ditetradecanoylglycerol | cytosol | 2.7.7.41 | JO40_RS00055 | -